Pathway: Nitrogen cycle - Metallosphaera sedula MJ1HA
KEGG pathway memj01310
Organism: Metallosphaera sedula MJ1HA (Prokaryotes > Archaea > Thermoproteota > Metallosphaera)
Derived from the reference map by orthology, which does not show that the pathway is active here.
Class: Pathway map

## Reactions
Nitrate => Nitrite. Nitrite + H2O + 2 Oxidized ferredoxin <=> Nitrate + 2 Reduced ferredoxin (R00791, EC 1.7.7.2). Catalysed by ferredoxin-nitrate reductase: MJ1HA_1002.
